iPfu, Genome-scale metabolic model of Pyrococcus furiosus Strain DSM 3638 (zhanglab/GEM-iPfu): Exchange and demand reactions
Organism: an organism or community that the file does not name
77 reactions.

Boundary reactions, extracellular space, leaves the system: 1,4-Butanediol (14BD); CO2; Ammonia; L-Glutamic acid (Glu-L); Acetate; L-Glycine (Gly-L); Zinc; L-Alanine (Ala-L); Succinate; L-Lysine (lys-L); L-Aspartic acid (Asp-L); Sulfate; L-Arginine (Arg-L); L-Glutamine (Gln-L); L-Serine (Ser-L); Copper; L-Methionine (Met-L); Calcium; L-Tryptophan (Trp-L); L-Phenylalanine (Phe-L); L-Tyrosine (Tyr-L); Urea; Biotin; L-Leucine (Leu-L); L-Histidine (His-L); L-Proline (Pro-L); L-Asparagine (Asn-L); Nicotinamide; Cobalt ion; L-Valine (Val-L); L-Threonine (Thr-L); Acetone; potassium; Riboflavin; Hydrogen; Hydrogen sulfide; Magnesium; Pyridoxine; Thiamine; L-Isoleucine (Ile-L); Acetoin; Ethanol; Folate; 4-Aminobenzoate (4ABZ); Chloride; Pantothenate; Indole-3-acetate; 4-Hydroxybutanoate (4HB); 3-Hydroxypropanoate (3HP); Ammonium; 2-Propanol; 2-Methylpropanoate; Vitamin B12; 2,3-Butanediol; Propanol; Molybdate; Phenylacetic acid; Isoamyl alcohol; Boric acid; Ferrous ion (2+); Ferric ion, (Fe3+); (R)-Lipoate; Nickel(2+); Manganese (2+).
Boundary reactions, extracellular space, both ways: H2O; Phosphate; Proton (H+); L-Cysteine (Cys-L); Maltose; Bicarbonate; Sodium; Tungstenate; Salt solution; Trace minerals solution; Vitamin solution; Yeast extract.
Boundary reactions, cytosol, leaves the system: Thioglycolate.